gluconeogenesis III in Hoylesella buccalis ATCC 35310
Subsystem of Generated by homology with MetaCyc database (JunGeng/Microbiota-D3), a genome-scale metabolic model of Hoylesella buccalis ATCC 35310. It holds 7 reactions and 7 genes.

reaction | equation | compartment | EC | gene rule | PMID
GAPOXNPHOSPHN-RXN: glyceraldehyde-3-phosphate dehydrogenase;NAD-dependent glyceraldehyde-3-phosphate dehydrogenase;NAD+-dependent glyceraldehyde-3-phosphate dehydrogenase;glyceraldehyde 3-phosphate dehydrogenase | D-glyceraldehyde 3-phosphate + NAD+ + phosphate <-> 3-phospho-D-glyceroyl-phosphate + NADH + H+ | system | 1.2.1.12 | gap | -
PHOSGLYPHOS-RXN: phosphoglycerate kinase;3-phosphoglycerate kinase | ATP + 3-phospho-D-glycerate <-> ADP + 3-phospho-D-glyceroyl-phosphate | system | 2.7.2.3 | WP_004350367.1 | -
2PGADEHYDRAT-RXN: enolase;phosphoglycerate enolase;phosphopyruvate hydratase | 2-phospho-D-glycerate <-> phosphoenolpyruvate + H2O | system | 4.2.1.11 | WP_004348729.1 | -
TRIOSEPISOMERIZATION-RXN: triose phosphate isomerase;D-glyceraldehyde-3-phosphate aldose-ketose-isomerase;triosephosphate isomerase;triose-phosphate isomerase | D-glyceraldehyde 3-phosphate <-> glycerone phosphate | system | 5.3.1.1 | WP_004348516.1 | -
PYRUVATE-CARBOXYLASE-RXN: pyruvate carboxylase | ATP + hydrogencarbonate + pyruvate -> ADP + oxaloacetate + H+ + phosphate | system | 6.4.1.1 | WP_004349371.1 | -
MALATE-DEH-RXN: malate dehydrogenase;malate dehydrogenase (NAD-linked);malate dehydrogenase (NAD) | (S)-malate + NAD+ <-> NADH + oxaloacetate + H+ | system | 1.1.1.37 | NQ518_RS11795 | -
PGLUCISOM-RXN: phosphohexose isomerase;phosphoglucose isomerase;glucose-6-phosphate isomerase;Glucose-6-phosphate isomerase;glucose 6-phosphate isomerase | D-glucose-6-phosphate <-> beta-D-fructofuranose 6-phosphate | system | 5.3.1.9 | WP_004349360.1 | -

Genes: gap, WP_004348729.1, WP_004348516.1, WP_004349371.1, WP_004350367.1, WP_004349360.1, NQ518_RS11795